D-Glutamine and D-glutamate metabolism in an organism or community that the file does not name
Subsystem of 1496.3081.PATRIC.KEGGprot.bhi (csbl/cdifficile_diet_interactions), a genome-scale metabolic model of an organism or community that the file does not name. It holds 4 reactions and 5 genes.
The model file names no subsystems; reactions are grouped by the subsystem or pathway that their identifiers have in BiGG, VMH, KEGG or MetaCyc, so a group may be only a fragment of its pathway.
The model names genes by KEGG entries, such as cdf:CD630_35180. These are probably homologs, not this organism's own genes.

1. UDP-N-acetylmuramate:L-alanine ligase (ADP-forming), EC 6.3.2.8
   UDP-MurNAc + ATP + L-Alanine → UDP-N-acetylmuramoyl-L-alanine + ADP + Phosphate + H+  (cytosol)
   Genes: cdf:CD630_35180

2. UDP-N-acetylmuramoyl-L-alanine:D-glutamate ligase(ADP-forming), EC 6.3.2.9
   UDP-N-acetylmuramoyl-L-alanine + ATP + D-Glutamate → UDP-N-acetylmuramoyl-L-alanyl-D-glutamate + ADP + Phosphate + H+  (cytosol)
   Genes: cdf:CD630_26530

3. D-Glutamine amidohydrolase, EC 3.5.1.2, 3.5.1.35, 3.5.1.38
   D-Glutamine + H2O → NH3 + D-Glutamate  (cytosol)
   Genes: cdf:CD630_05580 or hht:F506_08165

4. Glutamate Racemase, EC 5.1.1.3
   L-Glutamate ⇌ D-Glutamate  (cytosol)
   Genes: cdf:CD630_35620